One subsystem of AB141P03 (celawson87/reverseEcology), a genome-scale metabolic model of an organism or community that the file does not name: 5 reactions and 5 genes.
The model file names no subsystems; reactions are grouped by the subsystem or pathway that their identifiers have in BiGG, VMH, KEGG or MetaCyc, so a group may be only a fragment of its pathway.

1. Pyridoxamine-5'-phosphate:oxygen oxidoreductase (deaminating), EC 1.4.3.5
   H2O + O2 + Pyridoxamine phosphate -> NH3 + Pyridoxal phosphate + H2O2  (cytosol)
   Genes: AB141P03_CDS_699

2. rxn05144
   L-Glutamine + Glyceraldehyde3-phosphate + D-Ribulose5-phosphate -> 3 H2O + Phosphate + Pyridoxal phosphate + L-Glutamate + 2 H+  (cytosol)
   Genes: AB141P03_CDS_1348 or AB141P03_CDS_1200

3. O-Phospho-4-hydroxy-L-threonine:2-oxoglutarate aminotransferase, EC 2.6.1.52
   2-Oxoglutarate + 4-(Phosphonooxy)-threonine <-> L-Glutamate + 2-Oxo-3-hydroxy-4-phosphobutanoate  (cytosol)
   Genes: AB141P03_CDS_698

4. D-erythrose 4-phosphate:NAD+ oxidoreductase, EC 1.2.1.72
   H2O + NAD + D-Erythrose4-phosphate -> NADH + 2 H+ + 4-Phosphoerythronate  (cytosol)
   Genes: AB141P03_CDS_1371

5. Pyridoxine 5-phosphate:oxygen oxidoreductase (deaminating), EC 1.4.3.5
   O2 + Pyridoxine phosphate -> Pyridoxal phosphate + H2O2  (cytosol)
   Genes: AB141P03_CDS_699

Subsystem: Vitamin B6 metabolism